Betaproteobacteria_bacterium (AuReMe/HoloInteract): dipicolinate biosynthesis
Organism: Betaproteobacteria bacterium
3 reactions and 3 genes.

1. aspartate-semialdehyde dehydrogenase (ASPARTATE-SEMIALDEHYDE-DEHYDROGENASE-RXN)
   L-aspartate 4-semialdehyde + phosphate + NADP+ <-> L-aspartyl-4-phosphate + NADPH + H+  (cytosol)
   Genes: IPN24_13170

2. aspartate kinase (ASPARTATEKIN-RXN)
   L-aspartate + ATP -> L-aspartyl-4-phosphate + ADP  (cytosol)
   Genes: IPN24_14050

3. 4-hydroxy-tetrahydrodipicolinate synthase (DIHYDRODIPICSYN-RXN)
   pyruvate + L-aspartate 4-semialdehyde -> (2S,4S)-4-hydroxy-2,3,4,5-tetrahydrodipicolinate + H2O + H+  (cytosol)
   Genes: IPN24_18610

Genes: IPN24_13170, IPN24_14050, IPN24_18610